One subsystem of AOryzifermentans (Anna-cell/mimeco), a genome-scale metabolic model of an organism or community that the file does not name: 5 reactions and 2 genes.

reaction | equation | compartment | EC | gene rule | PMID
UTP:alpha-D-glucose-1-phosphate uridylyltransferase | UTP + Glucose-1-phosphate ⇌ PPi + UDP-glucose | cytosol | 2.7.7.64, 2.7.7.9 | WP_006115192.1 | -
UDPglucose 4-epimerase | UDP-glucose ⇌ UDP-galactose | cytosol | 5.1.3.2 | WP_089178796.1 | -
UTP:alpha-D-galactose-1-phosphate uridylyltransferase | UTP + D-Galactose 1-phosphate ⇌ PPi + UDP-galactose | cytosol | 2.7.7.64, 2.7.7.10 | WP_006115192.1 | -
UDP-N-acetyl-D-glucosamine 4-epimerase | UDP-N-acetylglucosamine ⇌ UDP-N-acetyl-D-galactosamine | cytosol | 5.1.3.2 | WP_089178796.1 | -
dTDPglucose 4-epimerase | dTDPglucose ⇌ dTDP-galactose | cytosol | 5.1.3.2 | WP_089178796.1 | -

Genes: WP_006115192.1, WP_089178796.1

Subsystem: stachyose degradation